A KEGG organism pathway
Organism: Glutamicibacter mishrai (Prokaryotes > Bacteria > Actinomycetota > Glutamicibacter)
The steps and any description are KEGG's general ones. This genome's genes are matched to them by orthology.
Only part of this genome's gene assignments is listed here. (part 2 of 2)

Further reactions:
Propanoyl-CoA + Acetyl-CoA <=> 2-Methylacetoacetyl-CoA. Propanoyl-CoA + Acetyl-CoA <=> CoA + 2-Methylacetoacetyl-CoA (R00927, EC 2.3.1.16). Catalysed by acetyl-CoA acyltransferase: NMP99_10240.
cis-beta-D-Glucosyl-2-hydroxycinnamate <=> cis-2-Hydroxycinnamate. cis-beta-D-Glucosyl-2-hydroxycinnamate + H2O <=> cis-2-Hydroxycinnamate + D-Glucose (R04998, EC 3.2.1.21). Catalysed by beta-glucosidase: NMP99_02510.
Acetaldehyde <=> Acetate. Acetaldehyde + NADP+ + H2O <=> Acetate + NADPH + H+ (R00711, EC 1.2.1.-). Catalysed by aldehyde dehydrogenase: NMP99_00815.
Malonyl-CoA <=> Dodecanoyl-[acyl-carrier protein]. Malonyl-CoA + Acetyl-CoA <=> Dodecanoyl-[acyl-carrier protein] (R11671). Catalysed by 3-oxoacyl-[acyl-carrier protein] reductase: NMP99_01680, NMP99_08250, NMP99_08350, NMP99_09155; [acyl-carrier-protein] S-malonyltransferase: NMP99_07965.
L-Aspartate <=> Oxaloacetate. L-Aspartate + 2-Oxoglutarate <=> Oxaloacetate + L-Glutamate (R00355, EC 2.6.1.1). Catalysed by aspartate aminotransferase: NMP99_12200.
Pyruvate <=> Phosphoenolpyruvate. ATP + Pyruvate <=> ADP + Phosphoenolpyruvate (R00200, EC 2.7.1.40). Catalysed by pyruvate kinase: pyk (NMP99_10005).
Pyruvate <=> Acetyl-CoA. Pyruvate + CoA + NAD+ <=> Acetyl-CoA + CO2 + NADH + H+ (R00209, EC 1.2.1.104). Catalysed by pyruvate dehydrogenase E1 component: aceE (NMP99_07975); dihydrolipoyl dehydrogenase: lpdA; pyruvate dehydrogenase E2 component (dihydrolipoyllysine-residue acetyltransferase): sucB (NMP99_10470).
Oxaloacetate <=> Phosphoenolpyruvate. GTP + Oxaloacetate <=> GDP + Phosphoenolpyruvate + CO2 (R00431, EC 4.1.1.32). Catalysed by phosphoenolpyruvate carboxykinase (GTP): NMP99_02535.
Oxaloacetate <=> Phosphoenolpyruvate. ITP + Oxaloacetate <=> IDP + Phosphoenolpyruvate + CO2 (R00726, EC 4.1.1.32). Catalysed by phosphoenolpyruvate carboxykinase (GTP): NMP99_02535.
Sinapyl alcohol <=> Syringyl lignin (R03919, EC 1.11.1.21). Catalysed by catalase-peroxidase: katG (NMP99_01565).
Dopamine <=> 3,4-Dihydroxyphenylacetaldehyde. Dopamine + H2O + Oxygen <=> 3,4-Dihydroxyphenylacetaldehyde + Ammonia + Hydrogen peroxide (R04300, EC 1.4.3.21). Catalysed by primary-amine oxidase: NMP99_13385.
L-Tyrosine <=> 3-(4-Hydroxyphenyl)pyruvate. L-Tyrosine + 2-Oxoglutarate <=> 3-(4-Hydroxyphenyl)pyruvate + L-Glutamate (R00734, EC 2.6.1.1, 2.6.1.9). Catalysed by aspartate aminotransferase: NMP99_12200; histidinol-phosphate aminotransferase: NMP99_05925, hisC, NMP99_14800.
Coniferyl alcohol <=> Guaiacyl lignin (R02596, EC 1.11.1.21). Catalysed by catalase-peroxidase: katG.
4-Coumaryl alcohol <=> p-Hydroxyphenyl lignin (R04007, EC 1.11.1.21). Catalysed by catalase-peroxidase: katG.
Isopentenyl diphosphate + Geranyl diphosphate <=> 2-cis,6-trans-Farnesyl diphosphate. Geranyl diphosphate + Isopentenyl diphosphate <=> 2-cis,6-trans-Farnesyl diphosphate + Diphosphate (R08528, EC 2.5.1.68). Catalysed by short-chain Z-isoprenyl diphosphate synthase: NMP99_04400.
Dimethylallyl diphosphate <=> tRNA containing 6-isopentenyladenosine. Dimethylallyl diphosphate + tRNA adenine <=> Diphosphate + tRNA containing 6-isopentenyladenosine (R01122, EC 2.5.1.75). Catalysed by tRNA dimethylallyltransferase: miaA (NMP99_05885).
Dimethylallyl diphosphate <=> 1-Hydroxy-2-methyl-2-butenyl 4-diphosphate. Dimethylallyl diphosphate + 2 Oxidized ferredoxin + H2O <=> 1-Hydroxy-2-methyl-2-butenyl 4-diphosphate + 2 Reduced ferredoxin + 2 H+ (R08210, EC 1.17.7.4). Catalysed by 4-hydroxy-3-methylbut-2-en-1-yl diphosphate reductase: NMP99_11595.
Menaquinone <=> Menaquinol. Menaquinone + H+ + NADH <=> Menaquinol + NAD+ (R02964, EC 1.6.5.2). Catalysed by NAD(P)H dehydrogenase (quinone): NMP99_01615, NMP99_16460.
Phylloquinol <=> Phylloquinone. Phylloquinone + NADH + H+ <=> Phylloquinol + NAD+ (R03816, EC 1.6.5.2). Catalysed by NAD(P)H dehydrogenase (quinone): NMP99_01615, NMP99_16460.
L-Valine <=> 3-Methyl-2-oxobutanoic acid. L-Valine + Pyruvate <=> 3-Methyl-2-oxobutanoic acid + L-Alanine (R01215, EC 2.6.1.66). Catalysed by alanine-synthesizing transaminase: NMP99_11620.
2-Oxoglutarate <=> Succinyl-CoA. 2-Oxoglutarate + CoA + NAD+ <=> Succinyl-CoA + CO2 + NADH + H+ (R08549, EC 1.2.1.105). Catalysed by dihydrolipoyl dehydrogenase: lpdA; multifunctional 2-oxoglutarate metabolism enzyme: NMP99_06530.
L-Glutamate <=> 2-Oxoglutarate. 2 L-Glutamate + NADP+ <=> L-Glutamine + 2-Oxoglutarate + NADPH + H+ (R00114, EC 1.4.1.13). Catalysed by glutamate synthase (NADPH) large chain: gltB (NMP99_10015); glutamate synthase (NADPH) small chain: NMP99_10010.
L-Glutamate <=> L-Glutamyl 5-phosphate. ATP + L-Glutamate <=> ADP + L-Glutamyl 5-phosphate (R00239, EC 2.7.2.11). Catalysed by glutamate 5-kinase: proB (NMP99_09370).
L-Glutamate <=> N-Acetyl-L-glutamate. Acetyl-CoA + L-Glutamate <=> CoA + N-Acetyl-L-glutamate (R00259, EC 2.3.1.1). Catalysed by amino-acid N-acetyltransferase: NMP99_00630; glutamate N-acetyltransferase / amino-acid N-acetyltransferase: argJ (NMP99_06060).
N-Acetyl-L-glutamate <=> N-Acetyl-L-glutamate 5-phosphate. ATP + N-Acetyl-L-glutamate <=> ADP + N-Acetyl-L-glutamate 5-phosphate (R02649, EC 2.7.2.8). Catalysed by acetylglutamate kinase: argB (NMP99_06065).
Links L-2,4-Diaminobutanoate and 1,3-Diaminopropane. L-2,4-Diaminobutanoate <=> 1,3-Diaminopropane + CO2 (R07650, EC 4.1.1.86). Catalysed by L-2,4-diaminobutyrate decarboxylase: NMP99_05215.
Uroporphyrinogen I <=> Coproporphyrinogen I. Uroporphyrinogen I <=> Coproporphyrinogen I + 4 CO2 (R04972, EC 4.1.1.37). Catalysed by uroporphyrinogen decarboxylase: hemE.
Coproporphyrinogen III <=> Coproporphyrin III. Coproporphyrinogen III + 3 Oxygen <=> Coproporphyrin III + 3 Hydrogen peroxide (R04178, EC 1.3.3.15). Catalysed by protoporphyrinogen/coproporphyrinogen III oxidase: hemG.
Heme <=> Heme O. Heme + H2O + trans,trans-Farnesyl diphosphate <=> Heme O + Diphosphate (R07411, EC 2.5.1.141). Catalysed by heme o synthase: NMP99_09735.
Heme O <=> Heme A. Heme O + H2O + 2 Acceptor <=> Heme A + 2 Reduced acceptor (R07412, EC 1.17.99.9). Catalysed by heme a synthase: NMP99_04505, NMP99_09720.
3-Phospho-D-glycerate <=> 3-Phospho-D-glyceroyl phosphate. ATP + 3-Phospho-D-glycerate <=> ADP + 3-Phospho-D-glyceroyl phosphate (R01512, EC 2.7.2.3). Catalysed by phosphoglycerate kinase: NMP99_09810.
3-Phospho-D-glycerate <=> 3-Phosphonooxypyruvate. 3-Phospho-D-glycerate + NAD+ <=> 3-Phosphonooxypyruvate + NADH + H+ (R01513, EC 1.1.1.95). Catalysed by D-3-phosphoglycerate dehydrogenase / 2-oxoglutarate reductase: NMP99_01990, serA (NMP99_07340).
L-Serine <=> Pyruvate. L-Serine <=> Pyruvate + Ammonia (R00220, EC 4.3.1.17, 4.3.1.19). Catalysed by L-serine dehydratase: NMP99_13445; threonine dehydratase: ilvA (NMP99_04370).
L-Serine <=> O-Phospho-L-serine. O-Phospho-L-serine + H2O <=> L-Serine + Orthophosphate (R00582, EC 3.1.3.3). Catalysed by phosphoserine phosphatase: serB (NMP99_08265).
O-Phospho-L-serine <=> 3-Phosphonooxypyruvate. O-Phospho-L-serine + 2-Oxoglutarate <=> 3-Phosphonooxypyruvate + L-Glutamate (R04173, EC 2.6.1.52). Catalysed by phosphoserine aminotransferase: serC (NMP99_03475).
L-Serine <=> L-Cysteine. L-Serine + Hydrogen sulfide <=> L-Cysteine + H2O (R00891, EC 4.2.1.22). Catalysed by cystathionine beta-synthase: NMP99_12400.
L-Serine <=> L-Cystathionine. L-Serine + L-Homocysteine <=> L-Cystathionine + H2O (R01290, EC 4.2.1.22). Catalysed by cystathionine beta-synthase: NMP99_12400.
2-(2'-Methylthio)ethylmalic acid <=> 3-(2'-Methylthio)ethylmalic acid (R08620, EC 4.2.1.170). Catalysed by 3-isopropylmalate/(R)-2-methylmalate dehydratase large subunit: leuC.
2-Oxo-5-methylthiopentanoic acid <=> Homomethionine. 2-Oxo-5-methylthiopentanoic acid + L-Amino acid <=> Homomethionine + 2-Oxo acid (R08622, EC 2.6.1.-). Catalysed by branched-chain amino acid aminotransferase: NMP99_07410.
L-Homocysteine <=> L-Methionine. 5-Methyltetrahydropteroyltri-L-glutamate + L-Homocysteine <=> Tetrahydropteroyltri-L-glutamate + L-Methionine (R04405, EC 2.1.1.14). Catalysed by 5-methyltetrahydropteroyltriglutamate--homocysteine methyltransferase: NMP99_04120, NMP99_05610.
L-Homocysteine <=> L-Methionine. S-Methyl-L-methionine + L-Homocysteine <=> 2 L-Methionine (R11063, EC 2.1.1.10). Catalysed by homocysteine S-methyltransferase: mmuM (NMP99_14855).
D-Glycerate <=> 2-Phospho-D-glycerate. D-Glycerate + ATP <=> 2-Phospho-D-glycerate + ADP (R08572, EC 2.7.1.165). Catalysed by glycerate 2-kinase: NMP99_16465.
2-Phospho-D-glycerate <=> Phosphoenolpyruvate. 2-Phospho-D-glycerate <=> Phosphoenolpyruvate + H2O (R00658, EC 4.2.1.11). Catalysed by enolase 1/2/3: eno (NMP99_04325).
2-Phospho-D-glycerate <=> 3-Phospho-D-glycerate (R01518, EC 5.4.2.11). Catalysed by 2,3-bisphosphoglycerate-dependent phosphoglycerate mutase: NMP99_03240.
Ammonia <=> L-Glutamine. L-Glutamine + H2O <=> L-Glutamate + Ammonia (R00256, EC 3.5.1.2, 6.3.5.5). Catalysed by glutaminase: glsA (NMP99_15065); carbamoyl-phosphate synthase large subunit: carB; carbamoyl-phosphate synthase small subunit: carA; phosphoribosylformylglycinamidine synthase subunit PurQ / glutaminase: purQ (NMP99_01735).
L-Proline <=> (S)-1-Pyrroline-5-carboxylate. L-Proline + NAD+ <=> (S)-1-Pyrroline-5-carboxylate + NADH + H+ (R01248, EC 1.5.1.2). Catalysed by pyrroline-5-carboxylate reductase: proC (NMP99_12755).
L-Proline <=> (S)-1-Pyrroline-5-carboxylate. L-Proline + NADP+ <=> (S)-1-Pyrroline-5-carboxylate + NADPH + H+ (R01251, EC 1.5.1.2). Catalysed by pyrroline-5-carboxylate reductase: proC.
L-Proline <=> (S)-1-Pyrroline-5-carboxylate. L-Proline + Quinone <=> (S)-1-Pyrroline-5-carboxylate + Hydroquinone (R01253, EC 1.5.5.2). Catalysed by RHH-type transcriptional regulator, proline utilization regulon repressor / proline dehydrogenase / delta 1-pyrroline-5-carboxylate dehydrogenase: NMP99_13840.
ATP + Glycerol <=> ADP + sn-Glycerol 3-phosphate (R00847, EC 2.7.1.30). Catalysed by glycerol kinase: glpK (NMP99_08765).
Links sn-Glycerol 3-phosphate and Glycerol. sn-Glycerol 3-phosphate + H2O <=> Glycerol + Orthophosphate (R00841, EC 3.1.3.21). Catalysed by glycerol-1-phosphatase: NMP99_06145.
Links D-Glyceraldehyde and D-Glycerate. D-Glyceraldehyde + NAD+ + H2O <=> D-Glycerate + NADH + H+ (R01752, EC 1.2.1.3). Catalysed by aldehyde dehydrogenase (NAD+): NMP99_00365.
Phosphatidate <=> CDP-diacylglycerol. CTP + Phosphatidate <=> Diphosphate + CDP-diacylglycerol (R01799, EC 2.7.7.41). Catalysed by phosphatidate cytidylyltransferase: NMP99_05295.
Phosphatidate <=> 1-Acyl-sn-glycerol 3-phosphate. Phosphatidate + CoA <=> 1-Acyl-sn-glycerol 3-phosphate + Acyl-CoA (R02241, EC 2.3.1.51). Catalysed by 1-acyl-sn-glycerol-3-phosphate acyltransferase: NMP99_06385, NMP99_09845.
ADP <=> ATP. ATP + NDP <=> ADP + Nucleoside triphosphate (R00331, EC 2.7.4.6). Catalysed by nucleoside-diphosphate kinase: ndk (NMP99_09415).
L-Glutamate 5-semialdehyde <=> L-Glutamyl 5-phosphate. L-Glutamate 5-semialdehyde + Orthophosphate + NADP+ <=> L-Glutamyl 5-phosphate + NADPH + H+ (R03313, EC 1.2.1.41). Catalysed by glutamate-5-semialdehyde dehydrogenase: NMP99_09365.
N-Acetyl-L-glutamate 5-semialdehyde <=> N-Acetyl-L-glutamate 5-phosphate. N-Acetyl-L-glutamate 5-semialdehyde + Orthophosphate + NADP+ <=> N-Acetyl-L-glutamate 5-phosphate + NADPH + H+ (R03443, EC 1.2.1.38). Catalysed by N-acetyl-gamma-glutamyl-phosphate reductase: argC (NMP99_06055).
N-Methylputrescine <=> 1-Methylpyrrolinium. N-Methylputrescine + Oxygen + H+ <=> 1-Methylpyrrolinium + Hydrogen peroxide + Ammonia (R04027, EC 1.4.3.21). Catalysed by primary-amine oxidase: NMP99_13385.
sn-Glycerol 3-phosphate <=> Glycerone phosphate. sn-Glycerol 3-phosphate + NAD+ <=> Glycerone phosphate + NADH + H+ (R00842, EC 1.1.1.94). Catalysed by glycerol-3-phosphate dehydrogenase (NAD(P)+): NMP99_07480.
sn-Glycerol 3-phosphate <=> Glycerone phosphate. sn-Glycerol 3-phosphate + NADP+ <=> Glycerone phosphate + NADPH + H+ (R00844, EC 1.1.1.94). Catalysed by glycerol-3-phosphate dehydrogenase (NAD(P)+): NMP99_07480.
sn-Glycerol 3-phosphate <=> Glycerone phosphate. sn-Glycerol 3-phosphate + FAD <=> Glycerone phosphate + FADH2 (R00848, EC 1.1.5.3). Catalysed by glycerol-3-phosphate dehydrogenase: NMP99_08775.
D-Ribulose 5-phosphate <=> D-Xylulose 5-phosphate (R01529, EC 5.1.3.1). Catalysed by ribulose-phosphate 3-epimerase: rpe (NMP99_10115).
2-Polyprenyl-6-methoxy-1,4-benzoquinone <=> 2-Polyprenyl-3-methyl-6-methoxy-1,4-benzoquinone. 2-Polyprenyl-6-methoxy-1,4-benzoquinone + S-Adenosyl-L-methionine <=> 2-Polyprenyl-3-methyl-6-methoxy-1,4-benzoquinone + S-Adenosyl-L-homocysteine (R08774). Catalysed by demethylmenaquinone methyltransferase / 2-methoxy-6-polyprenyl-1,4-benzoquinol methylase: NMP99_00795.
D-Fructose 6-phosphate <=> D-Fructose 1,6-bisphosphate. ATP + D-Fructose 6-phosphate <=> ADP + D-Fructose 1,6-bisphosphate (R00756, EC 2.7.1.11). Catalysed by ATP-dependent phosphofructokinase / diphosphate-dependent phosphofructokinase: NMP99_12230.
D-Fructose 1,6-bisphosphate <=> Glycerone phosphate + D-Glyceraldehyde 3-phosphate (R01068, EC 4.1.2.13). Catalysed by fructose-bisphosphate aldolase, class II: fbaA (NMP99_01150).
D-Glyceraldehyde 3-phosphate <=> Glycerone phosphate (R01015, EC 5.3.1.1). Catalysed by triosephosphate isomerase (TIM): tpiA (NMP99_09805), NMP99_15405.
D-Glyceraldehyde 3-phosphate <=> 3-Phospho-D-glyceroyl phosphate. D-Glyceraldehyde 3-phosphate + Orthophosphate + NAD+ <=> 3-Phospho-D-glyceroyl phosphate + NADH + H+ (R01061, EC 1.2.1.12). Catalysed by glyceraldehyde 3-phosphate dehydrogenase (phosphorylating): NMP99_08155, gap (NMP99_09815).
D-Glyceraldehyde 3-phosphate + D-Fructose 6-phosphate <=> D-Erythrose 4-phosphate + D-Xylulose 5-phosphate. D-Fructose 6-phosphate + D-Glyceraldehyde 3-phosphate <=> D-Erythrose 4-phosphate + D-Xylulose 5-phosphate (R01067, EC 2.2.1.1). Catalysed by transketolase: tkt (NMP99_09740).
D-Glyceraldehyde 3-phosphate + Sedoheptulose 7-phosphate <=> D-Xylulose 5-phosphate + D-Ribose 5-phosphate. Sedoheptulose 7-phosphate + D-Glyceraldehyde 3-phosphate <=> D-Ribose 5-phosphate + D-Xylulose 5-phosphate (R01641, EC 2.2.1.1). Catalysed by transketolase: tkt.
D-Ribose 5-phosphate <=> 5-Phospho-alpha-D-ribose 1-diphosphate. ATP + D-Ribose 5-phosphate <=> AMP + 5-Phospho-alpha-D-ribose 1-diphosphate (R01049, EC 2.7.6.1). Catalysed by ribose-phosphate pyrophosphokinase: NMP99_04610.
D-Ribose 5-phosphate <=> D-Ribulose 5-phosphate (R01056, EC 5.3.1.6). Catalysed by ribose 5-phosphate isomerase B: NMP99_09580, NMP99_15395.
D-Glyceraldehyde 3-phosphate + Sedoheptulose 7-phosphate <=> D-Erythrose 4-phosphate + D-Fructose 6-phosphate. Sedoheptulose 7-phosphate + D-Glyceraldehyde 3-phosphate <=> D-Erythrose 4-phosphate + D-Fructose 6-phosphate (R08575, EC 2.2.1.2). Catalysed by transaldolase: tal (NMP99_09745).
D-Fructose 6-phosphate <=> D-Fructose 1,6-bisphosphate. D-Fructose 1,6-bisphosphate + H2O <=> D-Fructose 6-phosphate + Orthophosphate (R00762, EC 3.1.3.11). Catalysed by fructose-1,6-bisphosphatase II: glpX (NMP99_04455).
D-Fructose 6-phosphate <=> D-Fructose 1,6-bisphosphate. Diphosphate + D-Fructose 6-phosphate <=> Orthophosphate + D-Fructose 1,6-bisphosphate (R00764, EC 2.7.1.90). Catalysed by ATP-dependent phosphofructokinase / diphosphate-dependent phosphofructokinase: NMP99_12230.
2-Oxoadipate <=> Glutaryl-CoA. 2-Oxoadipate + CoA + NAD+ <=> Glutaryl-CoA + CO2 + NADH + H+ (R01933, EC 1.2.1.-). Catalysed by dihydrolipoyl dehydrogenase: lpdA.
Glutaryl-CoA <=> Crotonoyl-CoA. Glutaryl-CoA + Electron-transferring flavoprotein <=> Crotonoyl-CoA + Reduced electron-transferring flavoprotein + CO2 (R02488, EC 1.3.8.6). Catalysed by glutaryl-CoA dehydrogenase: NMP99_01075, NMP99_03695, NMP99_11255, NMP99_13590.
Cephalosporin C <=> (7R)-7-(5-Carboxy-5-oxopentanoyl)aminocephalosporinate. Cephalosporin C + H2O + Oxygen <=> (7R)-7-(5-Carboxy-5-oxopentanoyl)aminocephalosporinate + Ammonia + Hydrogen peroxide (R07400, EC 1.4.3.3). Catalysed by D-amino-acid oxidase: NMP99_09770.
Indole <=> L-Tryptophan. L-Serine + Indole <=> L-Tryptophan + H2O (R00674, EC 4.2.1.20). Catalysed by tryptophan synthase alpha chain: trpA; tryptophan synthase beta chain: trpB.
Agmatine <=> N-Carbamoylputrescine. Agmatine + H2O <=> N-Carbamoylputrescine + Ammonia (R01416, EC 3.5.3.12). Catalysed by agmatine deiminase: NMP99_15020.
Propanoyl-CoA <=> (S)-Methylmalonyl-CoA. ATP + Propanoyl-CoA + HCO3- <=> ADP + Orthophosphate + (S)-Methylmalonyl-CoA (R01859, EC 6.4.1.3). Catalysed by acetyl-CoA/propionyl-CoA/long-chain acyl-CoA carboxylase, biotin carboxylase, biotin carboxyl carrier protein: NMP99_03965, NMP99_04745; propionyl-CoA/long-chain acyl-CoA carboxylase carboxyl transferase subunit: NMP99_04820.
Prephenate <=> 3-(4-Hydroxyphenyl)pyruvate. Prephenate + NAD+ <=> 3-(4-Hydroxyphenyl)pyruvate + CO2 + NADH + H+ (R01728, EC 1.3.1.12). Catalysed by prephenate dehydrogenase: NMP99_06295.
Isocitrate <=> Oxalosuccinate. Isocitrate + NADP+ <=> Oxalosuccinate + NADPH + H+ (R01899, EC 1.1.1.42). Catalysed by isocitrate dehydrogenase: NMP99_03995.
Oxalosuccinate <=> 2-Oxoglutarate. Oxalosuccinate <=> 2-Oxoglutarate + CO2 (R00268, EC 1.1.1.42). Catalysed by isocitrate dehydrogenase: NMP99_03995.
(S)-Malate <=> Oxaloacetate. (S)-Malate + Quinone <=> Oxaloacetate + Hydroquinone (R00361, EC 1.1.5.4). Catalysed by malate dehydrogenase (quinone): NMP99_07195.
(S)-Malate <=> Fumarate. (S)-Malate <=> Fumarate + H2O (R01082, EC 4.2.1.2). Catalysed by fumarate hydratase, class I: NMP99_13130; fumarate hydratase, class II: NMP99_04440.
D-Glucose 1-phosphate <=> alpha-D-Glucose 6-phosphate (R00959, EC 5.4.2.2). Catalysed by phosphoglucomutase: pgm (NMP99_00375).
alpha-D-Glucose 6-phosphate <=> beta-D-Glucose 6-phosphate (R02739, EC 5.3.1.9). Catalysed by glucose-6-phosphate isomerase: NMP99_09750.
beta-D-Glucose 6-phosphate <=> D-Glucono-1,5-lactone 6-phosphate. beta-D-Glucose 6-phosphate + NADP+ <=> D-Glucono-1,5-lactone 6-phosphate + NADPH + H+ (R02736, EC 1.1.1.363, 1.1.1.49). Catalysed by glucose-6-phosphate 1-dehydrogenase: zwf (NMP99_09755).
D-Glucono-1,5-lactone 6-phosphate <=> 6-Phospho-D-gluconate. D-Glucono-1,5-lactone 6-phosphate + H2O <=> 6-Phospho-D-gluconate (R02035, EC 3.1.1.31). Catalysed by 6-phosphogluconolactonase: pgl (NMP99_09765).
6-Phospho-D-gluconate <=> D-Ribulose 5-phosphate. 6-Phospho-D-gluconate + NADP+ <=> D-Ribulose 5-phosphate + CO2 + NADPH + H+ (R01528, EC 1.1.1.44). Catalysed by 6-phosphogluconate dehydrogenase: gndA (NMP99_08060).
6-Phospho-D-gluconate <=> D-Ribulose 5-phosphate. 6-Phospho-D-gluconate + NAD+ <=> D-Ribulose 5-phosphate + CO2 + NADH + H+ (R10221, EC 1.1.1.343). Catalysed by 6-phosphogluconate dehydrogenase: gndA.
beta-D-Glucose 6-phosphate <=> D-Glucono-1,5-lactone 6-phosphate. beta-D-Glucose 6-phosphate + NAD+ <=> D-Glucono-1,5-lactone 6-phosphate + NADH + H+ (R10907, EC 1.1.1.363). Catalysed by glucose-6-phosphate 1-dehydrogenase: zwf.
alpha-D-Glucose 6-phosphate <=> beta-D-Fructose 6-phosphate (R02740, EC 5.3.1.9). Catalysed by glucose-6-phosphate isomerase: NMP99_09750.
alpha-D-Glucose 6-phosphate <=> D-Fructose 6-phosphate (R13199, EC 5.3.1.9). Catalysed by glucose-6-phosphate isomerase: NMP99_09750.
D-Glucose 1-phosphate <=> D-Glucose 6-phosphate (R08639, EC 5.4.2.2). Catalysed by phosphoglucomutase: pgm.
D-Glucose 6-phosphate <=> D-Glucose. ATP + D-Glucose <=> ADP + D-Glucose 6-phosphate (R00299, EC 2.7.1.2). Catalysed by glucokinase: NMP99_16950.
D-Gluconic acid <=> 6-Phospho-D-gluconate. ATP + D-Gluconic acid <=> ADP + 6-Phospho-D-gluconate (R01737, EC 2.7.1.12). Catalysed by gluconokinase: NMP99_08045.
D-Glucose 6-phosphate <=> D-Fructose 6-phosphate (R00771, EC 5.3.1.9). Catalysed by glucose-6-phosphate isomerase: NMP99_09750.
D-Glucose 6-phosphate <=> 1D-myo-Inositol 3-phosphate (R07324, EC 5.5.1.4). Catalysed by myo-inositol-1-phosphate synthase: NMP99_17310.
1D-myo-Inositol 3-phosphate <=> myo-Inositol. 1D-myo-Inositol 3-phosphate + H2O <=> myo-Inositol + Orthophosphate (R01187, EC 3.1.3.25). Catalysed by myo-inositol-1(or 4)-monophosphatase: NMP99_00310, NMP99_03595, NMP99_04855.
myo-Inositol <=> 2,4,6/3,5-Pentahydroxycyclohexanone. myo-Inositol + NAD+ <=> 2,4,6/3,5-Pentahydroxycyclohexanone + NADH + H+ (R01183, EC 1.1.1.18). Catalysed by myo-inositol 2-dehydrogenase / D-chiro-inositol 1-dehydrogenase: NMP99_16695, iolG (NMP99_16735), NMP99_16865, NMP99_16890.
Starch <=> D-Glucose 1-phosphate. Starch + Orthophosphate <=> Amylose + D-Glucose 1-phosphate (R02111, EC 2.4.1.1). Catalysed by glycogen phosphorylase: NMP99_09775.
Starch <=> Maltose + Dextrin. Starch <=> Dextrin + Maltose (R02112, EC 3.2.1.1). Catalysed by alpha-amylase: NMP99_12615.
Maltodextrin <=> Maltose. Maltodextrin + H2O <=> Maltose (R11262, EC 3.2.1.1). Catalysed by alpha-amylase: NMP99_12615.
alpha,alpha-Trehalose <=> D-Glucose. alpha,alpha-Trehalose + Orthophosphate <=> D-Glucose + beta-D-Glucose 1-phosphate (R02727, EC 2.4.1.64). Catalysed by alpha,alpha-trehalose phosphorylase: NMP99_00285.
L-Homoserine <=> O-Succinyl-L-homoserine. Succinyl-CoA + L-Homoserine <=> CoA + O-Succinyl-L-homoserine (R01777, EC 2.3.1.46). Catalysed by homoserine O-acetyltransferase/O-succinyltransferase: NMP99_05050.
O-Succinyl-L-homoserine <=> Succinate + L-Cystathionine. O-Succinyl-L-homoserine + L-Cysteine <=> L-Cystathionine + Succinate (R03260, EC 2.5.1.48). Catalysed by cystathionine gamma-synthase: NMP99_03230, NMP99_04140, NMP99_12395.
Succinate <=> Succinyl-CoA. ATP + Succinate + CoA <=> ADP + Orthophosphate + Succinyl-CoA (R00405, EC 6.2.1.5). Catalysed by succinyl-CoA synthetase alpha subunit: sucD (NMP99_03530); succinyl-CoA synthetase beta subunit: sucC (NMP99_03525).
Succinate <=> Fumarate. Quinone + Succinate <=> Hydroquinone + Fumarate (R02164, EC 1.3.5.1). Catalysed by succinate dehydrogenase flavoprotein subunit: sdhA (NMP99_04240), NMP99_09285; succinate dehydrogenase iron-sulfur subunit: NMP99_04235; succinate dehydrogenase cytochrome b subunit: sdhC (NMP99_04250).
Succinate <=> Succinyl-CoA. Succinyl-CoA + Acetate <=> Acetyl-CoA + Succinate (R10343, EC 2.8.3.18). Catalysed by succinyl-CoA:acetate CoA-transferase: NMP99_17190.
L-Threonine <=> Glycine. L-Threonine <=> Glycine + Acetaldehyde (R00751, EC 4.1.2.48). Catalysed by threonine aldolase: NMP99_10225.
L-Threonine <=> 2-Oxobutanoate. L-Threonine <=> 2-Oxobutanoate + Ammonia (R00996, EC 4.3.1.19). Catalysed by threonine dehydratase: ilvA.
Fe-coproporphyrin III <=> Coproporphyrin III. Fe-coproporphyrin III + 2 H+ <=> Coproporphyrin III + Fe2+ (R11329, EC 4.99.1.9). Catalysed by protoporphyrin/coproporphyrin ferrochelatase: NMP99_01785, NMP99_10975.
Aminofructose 6-phosphate <=> Iminoerythrose 4-phosphate. Aminofructose 6-phosphate + D-Ribose 5-phosphate <=> Iminoerythrose 4-phosphate + Sedoheptulose 7-phosphate (R06590, EC 2.2.1.1). Catalysed by transketolase: tkt.
Cadaverine <=> 5-Aminopentanal. Cadaverine + H2O + Oxygen <=> 5-Aminopentanal + Ammonia + Hydrogen peroxide (R06740, EC 1.4.3.21). Catalysed by primary-amine oxidase: NMP99_13385.
AMP <=> ADP. ATP + AMP <=> 2 ADP (R00127, EC 2.7.4.3). Catalysed by adenylate kinase: NMP99_11995.
IMP <=> 1-(5'-Phosphoribosyl)-5-formamido-4-imidazolecarboxamide. IMP + H2O <=> 1-(5'-Phosphoribosyl)-5-formamido-4-imidazolecarboxamide (R01127, EC 3.5.4.10). Catalysed by phosphoribosylaminoimidazolecarboxamide formyltransferase / IMP cyclohydrolase: purH (NMP99_03880).
IMP <=> Xanthosine 5'-phosphate. IMP + NAD+ + H2O <=> Xanthosine 5'-phosphate + NADH + H+ (R01130, EC 1.1.1.205). Catalysed by IMP dehydrogenase: NMP99_11685, guaB (NMP99_11715).
Xanthosine 5'-phosphate <=> Xanthine. Xanthosine 5'-phosphate + Diphosphate <=> Xanthine + 5-Phospho-alpha-D-ribose 1-diphosphate (R02142, EC 2.4.2.8). Catalysed by hypoxanthine phosphoribosyltransferase: hpt (NMP99_00480).
Xanthosine 5'-phosphate <=> Xanthosine. Xanthosine 5'-phosphate + H2O <=> Xanthosine + Orthophosphate (R02719, EC 3.1.3.5). Catalysed by 5'-nucleotidase: NMP99_01135.
Xanthosine <=> Xanthine. Xanthosine + H2O <=> Xanthine + D-Ribose (R02143, EC 3.2.2.1). Catalysed by purine nucleosidase: NMP99_15695.
Xanthosine <=> Xanthine. Xanthosine + Orthophosphate <=> Xanthine + alpha-D-Ribose 1-phosphate (R02297, EC 2.4.2.1). Catalysed by purine-nucleoside phosphorylase: NMP99_04725.
Sulfate <=> Adenylyl sulfate. ATP + Sulfate <=> Diphosphate + Adenylyl sulfate (R00529, EC 2.7.7.4). Catalysed by sulfate adenylyltransferase subunit 1: NMP99_09485; sulfate adenylyltransferase subunit 2: NMP99_09490.
N-Acetylornithine <=> L-Ornithine. N-Acetylornithine + H2O <=> Acetate + L-Ornithine (R00669, EC 3.5.1.16). Catalysed by acetylornithine deacetylase: argE (NMP99_08025).
Ethanol <=> Acetaldehyde. Ethanol + NADP+ <=> Acetaldehyde + NADPH + H+ (R00746, EC 1.1.1.2). Catalysed by alcohol dehydrogenase (NADP+): NMP99_05730.
Ethanol <=> Acetaldehyde. Ethanol + NAD+ <=> Acetaldehyde + NADH + H+ (R00754, EC 1.1.1.1). Catalysed by alcohol dehydrogenase, propanol-preferring: adhP (NMP99_00820).
5-Phosphoribosylamine <=> 5-Phospho-alpha-D-ribose 1-diphosphate. 5-Phosphoribosylamine + Diphosphate + L-Glutamate <=> L-Glutamine + 5-Phospho-alpha-D-ribose 1-diphosphate + H2O (R01072, EC 2.4.2.14). Catalysed by amidophosphoribosyltransferase: purF (NMP99_12935).
L-Leucine <=> 4-Methyl-2-oxopentanoate. L-Leucine + 2-Oxoglutarate <=> 4-Methyl-2-oxopentanoate + L-Glutamate (R01090, EC 2.6.1.42). Catalysed by branched-chain amino acid aminotransferase: NMP99_07410.
Butanoyl-CoA <=> Crotonoyl-CoA. Butanoyl-CoA + FAD <=> FADH2 + Crotonoyl-CoA (R01175, EC 1.3.3.6). Catalysed by acyl-CoA oxidase: NMP99_08335.
alpha-D-Glucose <=> beta-D-Glucose (R01602, EC 5.1.3.3). Catalysed by aldose 1-epimerase: NMP99_16780.
beta-D-Glucose <=> beta-D-Glucose 6-phosphate. ATP + beta-D-Glucose <=> ADP + beta-D-Glucose 6-phosphate (R01600, EC 2.7.1.2). Catalysed by glucokinase: NMP99_16950.
beta-D-Glucose <=> beta-D-Glucose 6-phosphate. Polyphosphate + beta-D-Glucose <=> Polyphosphate + beta-D-Glucose 6-phosphate (R02187, EC 2.7.1.63). Catalysed by polyphosphate glucokinase: NMP99_13915.
Apo-[acyl-carrier protein] <=> Acyl-carrier protein. CoA + Apo-[acyl-carrier protein] <=> Adenosine 3',5'-bisphosphate + Acyl-carrier protein (R01625, EC 2.7.8.7). Catalysed by holo-[acyl-carrier protein] synthase: NMP99_11910.
alpha-D-Glucose <=> alpha-D-Glucose 6-phosphate. ATP + alpha-D-Glucose <=> ADP + alpha-D-Glucose 6-phosphate (R01786, EC 2.7.1.2). Catalysed by glucokinase: NMP99_16950.
alpha-D-Glucose <=> alpha-D-Glucose 6-phosphate. Polyphosphate + alpha-D-Glucose <=> Polyphosphate + alpha-D-Glucose 6-phosphate (R02189, EC 2.7.1.63). Catalysed by polyphosphate glucokinase: NMP99_13915.
N-Acetylornithine <=> N-Acetyl-L-glutamate 5-semialdehyde. N-Acetylornithine + 2-Oxoglutarate <=> N-Acetyl-L-glutamate 5-semialdehyde + L-Glutamate (R02283, EC 2.6.1.11). Catalysed by acetylornithine/N-succinyldiaminopimelate aminotransferase: NMP99_06070.
Prunasin <=> Mandelonitrile. Prunasin + H2O <=> Mandelonitrile + D-Glucose (R02558, EC 3.2.1.21). Catalysed by beta-glucosidase: NMP99_02510.
Prunasin <=> Amygdalin. Prunasin + D-Glucose <=> Amygdalin + H2O (R02985, EC 3.2.1.21). Catalysed by beta-glucosidase: NMP99_02510.
(S)-3-Hydroxybutanoyl-CoA <=> Crotonoyl-CoA. (S)-3-Hydroxybutanoyl-CoA <=> Crotonoyl-CoA + H2O (R03026, EC 4.2.1.150). Catalysed by short-chain-enoyl-CoA hydratase: NMP99_00195, NMP99_12640.
(S)-2-Methylbutanoyl-CoA <=> 2-Methylbut-2-enoyl-CoA. (S)-2-Methylbutanoyl-CoA + Acceptor <=> 2-Methylbut-2-enoyl-CoA + Reduced acceptor (R03172, EC 1.3.8.5). Catalysed by short-chain 2-methylacyl-CoA dehydrogenase: NMP99_05420.
Links (S)-2-Methylbutanoyl-CoA and CoA. (S)-2-Methylbutanoyl-CoA + Enzyme N6-(dihydrolipoyl)lysine <=> CoA + [Dihydrolipoyllysine-residue (2-methylpropanoyl)transferase] S-(2-methylbutanoyl)dihydrolipoyllysine (R03174, EC 2.3.1.168). Catalysed by 2-oxoisovalerate dehydrogenase E2 component (dihydrolipoyl transacylase): NMP99_05360, NMP99_12520, NMP99_14785.
5-Phosphoribosylamine <=> 5'-Phosphoribosylglycinamide. ATP + 5-Phosphoribosylamine + Glycine <=> ADP + Orthophosphate + 5'-Phosphoribosylglycinamide (R04144, EC 6.3.4.13). Catalysed by phosphoribosylamine---glycine ligase: purD (NMP99_12915).
5'-Phosphoribosylglycinamide <=> 5'-Phosphoribosyl-N-formylglycinamide. 10-Formyltetrahydrofolate + 5'-Phosphoribosylglycinamide <=> Tetrahydrofolate + 5'-Phosphoribosyl-N-formylglycinamide (R04325, EC 2.1.2.2). Catalysed by phosphoribosylglycinamide formyltransferase 1: purN (NMP99_03845).
5'-Phosphoribosyl-N-formylglycinamide <=> 2-(Formamido)-N1-(5'-phosphoribosyl)acetamidine. ATP + 5'-Phosphoribosyl-N-formylglycinamide + L-Glutamine + H2O <=> ADP + Orthophosphate + 2-(Formamido)-N1-(5'-phosphoribosyl)acetamidine + L-Glutamate (R04463, EC 6.3.5.3). Catalysed by phosphoribosylformylglycinamidine synthase subunit PurS: purS (NMP99_01740); phosphoribosylformylglycinamidine synthase subunit PurQ / glutaminase: purQ; phosphoribosylformylglycinamidine synthase subunit PurL: purL (NMP99_01730).
2-(Formamido)-N1-(5'-phosphoribosyl)acetamidine <=> Aminoimidazole ribotide. ATP + 2-(Formamido)-N1-(5'-phosphoribosyl)acetamidine <=> ADP + Orthophosphate + Aminoimidazole ribotide (R04208, EC 6.3.3.1). Catalysed by phosphoribosylformylglycinamidine cyclo-ligase: purM (NMP99_12940).
Aminoimidazole ribotide <=> 5-Carboxyamino-1-(5-phospho-D-ribosyl)imidazole. ATP + Aminoimidazole ribotide + HCO3- <=> ADP + Orthophosphate + 5-Carboxyamino-1-(5-phospho-D-ribosyl)imidazole (R07404, EC 6.3.4.18). Catalysed by 5-(carboxyamino)imidazole ribonucleotide synthase: NMP99_04475.
5-Carboxyamino-1-(5-phospho-D-ribosyl)imidazole <=> 1-(5-Phospho-D-ribosyl)-5-amino-4-imidazolecarboxylate (R07405, EC 5.4.99.18). Catalysed by 5-(carboxyamino)imidazole ribonucleotide mutase: purE (NMP99_04470).
1-(5-Phospho-D-ribosyl)-5-amino-4-imidazolecarboxylate <=> 1-(5'-Phosphoribosyl)-5-amino-4-(N-succinocarboxamide)-imidazole. ATP + 1-(5-Phospho-D-ribosyl)-5-amino-4-imidazolecarboxylate + L-Aspartate <=> ADP + Orthophosphate + 1-(5'-Phosphoribosyl)-5-amino-4-(N-succinocarboxamide)-imidazole (R04591, EC 6.3.2.6). Catalysed by phosphoribosylaminoimidazole-succinocarboxamide synthase: NMP99_12910.
1-(5'-Phosphoribosyl)-5-amino-4-(N-succinocarboxamide)-imidazole <=> 1-(5'-Phosphoribosyl)-5-amino-4-imidazolecarboxamide. 1-(5'-Phosphoribosyl)-5-amino-4-(N-succinocarboxamide)-imidazole <=> Fumarate + 1-(5'-Phosphoribosyl)-5-amino-4-imidazolecarboxamide (R04559, EC 4.3.2.2). Catalysed by adenylosuccinate lyase: purB (NMP99_14820).
1-(5'-Phosphoribosyl)-5-amino-4-imidazolecarboxamide <=> 1-(5'-Phosphoribosyl)-5-formamido-4-imidazolecarboxamide. 10-Formyltetrahydrofolate + 1-(5'-Phosphoribosyl)-5-amino-4-imidazolecarboxamide <=> Tetrahydrofolate + 1-(5'-Phosphoribosyl)-5-formamido-4-imidazolecarboxamide (R04560, EC 2.1.2.3). Catalysed by phosphoribosylaminoimidazolecarboxamide formyltransferase / IMP cyclohydrolase: purH.
2-Octaprenyl-6-methoxy-1,4-benzoquinone <=> 2-Octaprenyl-3-methyl-6-methoxy-1,4-benzoquinone. 2-Octaprenyl-6-methoxy-1,4-benzoquinone + S-Adenosyl-L-methionine <=> 2-Octaprenyl-3-methyl-6-methoxy-1,4-benzoquinone + S-Adenosyl-L-homocysteine (R04990). Catalysed by demethylmenaquinone methyltransferase / 2-methoxy-6-polyprenyl-1,4-benzoquinol methylase: NMP99_00795.
Very-long-chain acyl-CoA <=> Very-long-chain alpha-carboxyacyl-CoA. ATP + Very-long-chain acyl-CoA + HCO3- <=> ADP + Orthophosphate + Very-long-chain alpha-carboxyacyl-CoA (R13256, EC 6.4.1.-). Catalysed by acetyl-CoA/propionyl-CoA/long-chain acyl-CoA carboxylase, biotin carboxylase, biotin carboxyl carrier protein: NMP99_03965, NMP99_04745; propionyl-CoA/long-chain acyl-CoA carboxylase carboxyl transferase subunit: NMP99_04820.
UDP-glucose <=> D-Glucose 1-phosphate. UTP + D-Glucose 1-phosphate <=> Diphosphate + UDP-glucose (R00289, EC 2.7.7.9). Catalysed by UTP--glucose-1-phosphate uridylyltransferase: galU (NMP99_07530).
D-Fructose <=> D-Fructose 6-phosphate. ATP + D-Fructose <=> ADP + D-Fructose 6-phosphate (R00760, EC 2.7.1.4). Catalysed by fructokinase: NMP99_00205, NMP99_11810, NMP99_14050.
Sucrose <=> D-Fructose. Sucrose + H2O <=> D-Fructose + D-Glucose (R00801, EC 3.2.1.20, 3.2.1.26). Catalysed by alpha-glucosidase: NMP99_06920, NMP99_16375; beta-fructofuranosidase: NMP99_11845.
UDP-glucose <=> alpha,alpha'-Trehalose 6-phosphate. UDP-glucose + alpha-D-Glucose 6-phosphate <=> UDP + alpha,alpha'-Trehalose 6-phosphate (R02737, EC 2.4.1.15). Catalysed by trehalose 6-phosphate synthase: NMP99_03370.
alpha,alpha'-Trehalose 6-phosphate <=> alpha,alpha-Trehalose. alpha,alpha'-Trehalose 6-phosphate + H2O <=> alpha,alpha-Trehalose + Orthophosphate (R02778, EC 3.1.3.12). Catalysed by trehalose 6-phosphate phosphatase: otsB (NMP99_03365).
(S)-3-Methyl-2-oxopentanoic acid + Enzyme N6-(lipoyl)lysine <=> [Dihydrolipoyllysine-residue (2-methylpropanoyl)transferase] S-(2-methylbutanoyl)dihydrolipoyllysine + CO2 (R04225, EC 1.2.4.4). Catalysed by 2-oxoisovalerate dehydrogenase E1 component subunit alpha: pdhA (NMP99_05350), pdhA (NMP99_12530), pdhA (NMP99_14795); 2-oxoisovalerate dehydrogenase E1 component subunit beta: NMP99_05355, NMP99_12525, NMP99_14790.
Enzyme N6-(dihydrolipoyl)lysine + NAD+ <=> Enzyme N6-(lipoyl)lysine + NADH + H+ (R07618, EC 1.8.1.4). Catalysed by dihydrolipoyl dehydrogenase: lpdA.

Other genes on the map:
NMP99_15025: hydrolase [K12251; EC 3.5.1.53]

The pathway described above: Biosynthesis of secondary metabolites - Glutamicibacter mishrai
KEGG pathway gmi01110

Modules complete in this genome:
Valine/isoleucine biosynthesis, pyruvate => valine / 2-oxobutanoate => isoleucine (M00019)
Cysteine biosynthesis, serine => cysteine (M00021)
Shikimate pathway, phosphoenolpyruvate + erythrose-4P => chorismate (M00022)
C10-C20 isoprenoid biosynthesis, bacteria (M00364)
C10-C20 isoprenoid biosynthesis, archaea (M00365)
Histidine biosynthesis, PRPP => histidine (M00026)
Threonine biosynthesis, aspartate => homoserine => threonine (M00018)
C5 isoprenoid biosynthesis, non-mevalonate pathway (M00096)
Leucine biosynthesis, 2-oxoisovalerate => 2-oxoisocaproate (M00432)
Siroheme biosynthesis, glutamyl-tRNA => siroheme (M00846)

Related pathways:
Glycolysis / Gluconeogenesis; Citrate cycle (TCA cycle); Pentose phosphate pathway; Ascorbate and aldarate metabolism; Ubiquinone and other terpenoid-quinone biosynthesis; Arginine biosynthesis; Purine metabolism; Alanine, aspartate and glutamate metabolism; Glycine, serine and threonine metabolism; Monobactam biosynthesis; Cysteine and methionine metabolism; Valine, leucine and isoleucine degradation; Valine, leucine and isoleucine biosynthesis; Lysine biosynthesis; Carbapenem biosynthesis; Histidine metabolism; Tryptophan metabolism; Phenylalanine, tyrosine and tryptophan biosynthesis; Novobiocin biosynthesis; Cyanoamino acid metabolism; Starch and sucrose metabolism; Streptomycin biosynthesis; Glycerophospholipid metabolism; alpha-Linolenic acid metabolism; Glyoxylate and dicarboxylate metabolism; Butanoate metabolism; Riboflavin metabolism; Pantothenate and CoA biosynthesis; Porphyrin metabolism; Terpenoid backbone biosynthesis; Biosynthesis of various antibiotics; Biosynthesis of various plant secondary metabolites
